Pathway: Mannose type O-glycan biosynthesis - Amycolatopsis sp. EV170708-02-1
KEGG pathway amye00515
Organism: Amycolatopsis sp. EV170708-02-1 (Prokaryotes > Bacteria > Actinomycetota > Amycolatopsis)
The steps and any description are KEGG's general ones. This genome's genes are matched to them by orthology.
Class: Metabolism > Glycan biosynthesis and metabolism

Biosynthesis of mammalian O-mannosyl glycans is initiated by the transfer of mannose from mannose-P-Dol to serine or threonine residue, followed by extensions with N-acetylglucosamine (GlcNAc) and galactose (Gal) to generate core M1, M2 and M3 glycans. Core M1 and M2 glycans can then be further attached by fucose residues, sialic acid terminals and sulfatded glucuroinc acid terminals. Core M3 glycan is involved in the synthesis of alpha-dystroglycan, a heavily glycosylated protein found in muscle and brain tissues. Core M3 glycan contains a tandem repeat of ribitol 5-phosphate (Rbo5P) and -alpha3-GlcA-beta3-Xyl- repeating structures. Defects of genes encoding core glycans and modified core M3 glycans are associated with various congenital diseases, such as muscular dystrophies caused by reduced O-mannosylation of alpha-dystroglycan in skeletal muscles.

Reactions
* Dolichyl phosphate D-mannose + [Protein]-L-serine => (Man)1 (Ser/Thr)1. Dolichyl phosphate D-mannose + [Protein]-L-serine <=> Dolichyl phosphate + G13027 (R07620, EC 2.4.1.109). Catalysed by dolichyl-phosphate-mannose-protein mannosyltransferase: MJQ72_14440.
